Carotenoid biosynthesis in Taylorella equigenitalis ATCC 35865
Subsystem of KBase model GCF_000276685.1, a genome-scale metabolic model of Taylorella equigenitalis ATCC 35865. It holds 3 reactions and 1 gene.
The model file names no subsystems; reactions are grouped by the subsystem or pathway that their identifiers have in BiGG, VMH, KEGG or MetaCyc, so a group may be only a fragment of its pathway.

- 2 Geranylgeranyl diphosphate -> PPi + H+ + Prephytoene diphosphate in the cytosol. Geranylgeranyl-diphosphate:geranylgeranyl-diphosphate geranylgeranyltransferase (EC 2.5.1.32, 2.5.1.99), encoded by KUI_RS03560. KEGG R02065.
- Prephytoene diphosphate -> PPi + H+ + 15-cis-Phytoene in the cytosol. prephytoene diphosphate:geranylgeranyl-diphosphate geranylgeranyltransferase (EC 2.5.1.32), encoded by KUI_RS03560. KEGG R04218.
- Prephytoene diphosphate -> PPi + H+ + Phytoene in the cytosol. prephytoene diphosphate:geranylgeranyl-diphosphate geranylgeranyltransferase (EC 2.5.1.32), encoded by KUI_RS03560. KEGG R07270.